Pathway: Metabolic pathways - Cupriavidus taiwanensis (part 7 of 10)
KEGG pathway cti01100
Organism: Cupriavidus taiwanensis (Prokaryotes > Bacteria > Betaproteobacteria > Cupriavidus)
Genes are placed on KEGG's reference pathway by orthology. The organism may not use every step.

## Further reactions
- Acetoacetate <=> (R)-3-Hydroxybutanoate. (R)-3-Hydroxybutanoate + NAD+ <=> Acetoacetate + NADH + H+ (R01361, EC 1.1.1.30). Catalysed by 3-hydroxybutyrate dehydrogenase: RALTA_A1256.
- Uracil <=> (Z)-3-Ureidoacrylate peracid. Uracil + Reduced FMN + Oxygen <=> (Z)-3-Ureidoacrylate peracid + FMN (R09936, EC 1.14.99.46). Catalysed by flavin reductase: rutF (pRALTA_0322).
- Aminoacrylate <=> 3-Oxopropanoate. Aminoacrylate + H2O <=> 3-Oxopropanoate + Ammonia (R09983, EC 3.5.1.-). Catalysed by aminoacrylate hydrolase: RALTA_B0893.
- L-Serine <=> Pyruvate. L-Serine <=> Pyruvate + Ammonia (R00220, EC 4.3.1.17, 4.3.1.19). Catalysed by L-serine dehydratase: sdaA (RALTA_A3077); threonine dehydratase: ilvA.
- 3-Aminopropanal <=> beta-Alanine. 3-Aminopropanal + NAD+ + H2O <=> beta-Alanine + NADH + H+ (R00904, EC 1.2.1.3). Catalysed by aldehyde dehydrogenase (NAD+): aldH, RALTA_A1609, RALTA_A2801, RALTA_B1334, betB3.
- 8-Amino-7-(carboxyamino)nonanoate <=> Dethiobiotin. 8-Amino-7-(carboxyamino)nonanoate + ATP <=> Dethiobiotin + ADP + Orthophosphate (R12934, EC 6.3.3.3). Catalysed by dethiobiotin synthetase: bioD.
- L-Histidine <=> Hercynine. L-Histidine + 3 S-Adenosyl-L-methionine + H+ <=> Hercynine + 3 S-Adenosyl-L-homocysteine (R01169, EC 2.1.1.44). Catalysed by L-histidine Nalpha-methyltransferase: RALTA_A2191.
- 1D-myo-Inositol 3-phosphate <=> myo-Inositol. 1D-myo-Inositol 3-phosphate + H2O <=> myo-Inositol + Orthophosphate (R01187, EC 3.1.3.25). Catalysed by myo-inositol-1(or 4)-monophosphatase: suhB (RALTA_A1192).
- N4-Acetylaminobutanal <=> 4-Acetamidobutanoate. N4-Acetylaminobutanal + NAD+ + H2O <=> 4-Acetamidobutanoate + NADH + H+ (R05050, EC 1.2.1.3). Catalysed by aldehyde dehydrogenase (NAD+): aldH, RALTA_A1609, RALTA_A2801, RALTA_B1334, betB3.
- (S)-Malate <=> Pyruvate + CO2. (S)-Malate + NADP+ <=> Pyruvate + CO2 + NADPH + H+ (R00216, EC 1.1.1.40). Catalysed by malate dehydrogenase (oxaloacetate-decarboxylating)(NADP+): maeB (RALTA_A0986), maeB2 (RALTA_A2627).
- UDP-alpha-D-galactose <=> UDP-glucose. UDP-glucose <=> UDP-alpha-D-galactose (R00291, EC 5.1.3.2). Catalysed by UDP-glucose 4-epimerase: galE (RALTA_B0236).
- 1-Acyl-sn-glycerol 3-phosphate <=> Phosphatidate. Phosphatidate + CoA <=> 1-Acyl-sn-glycerol 3-phosphate + Acyl-CoA (R02241, EC 2.3.1.51). Catalysed by 1-acyl-sn-glycerol-3-phosphate acyltransferase: plsC1 (RALTA_A0475), plsC2 (RALTA_A2392).
- 2,5-Dioxopentanoate <=> 2-Oxoglutarate. 2,5-Dioxopentanoate + NADP+ + H2O <=> 2-Oxoglutarate + NADPH + H+ (R00264, EC 1.2.1.26, 1.2.1.3). Catalysed by aldehyde dehydrogenase (NAD+): aldH, RALTA_A1609, RALTA_A2801, RALTA_B1334, betB3; 2,5-dioxopentanoate dehydrogenase: aldH (RALTA_B0136), RALTA_B0219.
- (S)-1-Pyrroline-5-carboxylate <=> L-Proline. L-Proline + NAD+ <=> (S)-1-Pyrroline-5-carboxylate + NADH + H+ (R01248, EC 1.5.1.2). Catalysed by pyrroline-5-carboxylate reductase: proC.
- N6-Hydroxy-L-lysine <=> N6-Acetyl-N6-hydroxy-L-lysine. Acetyl-CoA + N6-Hydroxy-L-lysine <=> CoA + N6-Acetyl-N6-hydroxy-L-lysine (R03168, EC 2.3.1.102). Catalysed by acetyl CoA:N6-hydroxylysine acetyl transferase: iucB (RALTA_B1236).
- Prephenate <=> 3-(4-Hydroxyphenyl)pyruvate. Prephenate + NAD+ <=> 3-(4-Hydroxyphenyl)pyruvate + CO2 + NADH + H+ (R01728, EC 1.3.1.12). Catalysed by prephenate dehydrogenase: tyrA (RALTA_A0775).
- Prephenate <=> L-Arogenate. Oxaloacetate + L-Arogenate <=> L-Aspartate + Prephenate (R01731, EC 2.6.1.57). Catalysed by aromatic-amino-acid transaminase: aspC, tyrB.
- Toluene <=> Benzyl alcohol. Benzyl alcohol + 2 Oxidized ferredoxin + H2O <=> Toluene + Oxygen + 2 Reduced ferredoxin + 2 H+ (R02550, EC 1.14.13.-). Catalysed by toluene monooxygenase system protein A: tmoA (pRALTA_0461); toluene monooxygenase system protein B: tmoB (pRALTA_0462); toluene monooxygenase system protein D: tmoD (pRALTA_0465); toluene monooxygenase system protein E: tmoE (pRALTA_0466).
- Siroheme <=> 12,18-Didecarboxysiroheme. Siroheme <=> 12,18-Didecarboxysiroheme + 2 CO2 (R12000, EC 4.1.1.111). Catalysed by siroheme decarboxylase: nirD (RALTA_B2052), nirG (RALTA_B2053), nirH (RALTA_B2054).
- L-Arogenate <=> L-Phenylalanine. L-Arogenate <=> L-Phenylalanine + H2O + CO2 (R00691, EC 4.2.1.51). Catalysed by chorismate mutase / prephenate dehydratase: pheA.
- UDP-glucuronate <=> UDP-D-xylose. UDP-glucuronate <=> UDP-D-xylose + CO2 (R01384, EC 4.1.1.35). Catalysed by UDP-glucuronate decarboxylase: RALTA_A0582.
- N-Acylsphingosine <=> Glucosylceramide. UDP-glucose + N-Acylsphingosine <=> UDP + Glucosylceramide (R01497, EC 2.4.1.80). Catalysed by ceramide glucosyltransferase: RALTA_B1954.
- Nitrite <=> Ammonia. Ammonia + 3 NADP+ + 2 H2O <=> Nitrite + 3 NADPH + 3 H+ (R00789, EC 1.7.1.4). Catalysed by nitrite reductase [NAD(P)H] large subunit: RALTA_B0611.
- GDP-4-dehydro-6-deoxy-D-mannose <=> GDP-L-fucose. GDP-L-fucose + NADP+ <=> GDP-4-dehydro-6-deoxy-D-mannose + NADPH + H+ (R05692, EC 1.1.1.271). Catalysed by GDP-L-fucose synthase: fcl (RALTA_B0040).
- Hexadecanoic acid <=> Palmitoyl-CoA. ATP + Hexadecanoic acid + CoA <=> AMP + Palmitoyl-CoA + Diphosphate (R01280, EC 6.2.1.3). Catalysed by long-chain-fatty-acid---CoA ligase: RALTA_A0225, fadD (RALTA_A2744), RALTA_A2808, RALTA_A2852, RALTA_B0525.
- Ubiquinone + NADH + H+ => Ubiquinol + NAD+. Ubiquinone + NADH + H+ + 4 H+ <=> Ubiquinol + NAD+ + 4 H+ (R11945, EC 7.1.1.2). Catalysed by NADH-quinone oxidoreductase subunit A: nuoA (RALTA_A1034); NADH-quinone oxidoreductase subunit B: nuoB (RALTA_A1035); NADH-quinone oxidoreductase subunit C: nuoC (RALTA_A1036); NADH-quinone oxidoreductase subunit D: nuoD (RALTA_A1037); NADH-quinone oxidoreductase subunit E: nuoE (RALTA_A1038); NADH-quinone oxidoreductase subunit F: nuoF (RALTA_A1039); NADH-quinone oxidoreductase subunit G: nuoG (RALTA_A1040); NADH-quinone oxidoreductase subunit H: nuoH (RALTA_A1041); NADH-quinone oxidoreductase subunit I: nuoI (RALTA_A1042); NADH-quinone oxidoreductase subunit J: nuoJ (RALTA_A1043); NADH-quinone oxidoreductase subunit K: nuoK (RALTA_A1044); NADH-quinone oxidoreductase subunit L: nuoL (RALTA_A1045); NADH-quinone oxidoreductase subunit M: nuoM (RALTA_A1046); NADH-quinone oxidoreductase subunit N: nuoN (RALTA_A1047).
- D-Ribose 5-phosphate <=> 5-Phospho-alpha-D-ribose 1-diphosphate. ATP + D-Ribose 5-phosphate <=> AMP + 5-Phospho-alpha-D-ribose 1-diphosphate (R01049, EC 2.7.6.1). Catalysed by ribose-phosphate pyrophosphokinase: prs (RALTA_A0317).
- Thiosulfate <=> Sulfate. Thiosulfate + 5 H2O + 8 Ferricytochrome c <=> 2 Sulfate + 8 Ferrocytochrome c + 10 H+ (R10151). Catalysed by L-cysteine S-thiosulfotransferase: RALTA_A3019; L-cysteine S-thiosulfotransferase: RALTA_A3018; S-sulfosulfanyl-L-cysteine sulfohydrolase: RALTA_A3016; sulfane dehydrogenase subunit SoxC: RALTA_A3025, RALTA_B1995; sulfur-oxidizing protein SoxY: RALTA_A3022, conserved hypothetical protein (RALTA_B0664); sulfur-oxidizing protein SoxZ: RALTA_A3021; S-disulfanyl-L-cysteine oxidoreductase SoxD: RALTA_A3024, RALTA_B1994.
- Anthranilate <=> Catechol. Anthranilate + Oxygen + NADH + H+ <=> Catechol + Ammonia + CO2 + NAD+ (R00823, EC 1.14.12.1). Catalysed by anthranilate 1,2-dioxygenase small subunit: RALTA_B0634.
- Anthranilate <=> Catechol. Anthranilate + Oxygen + NADPH + H+ <=> Catechol + Ammonia + CO2 + NADP+ (R00825, EC 1.14.12.1). Catalysed by anthranilate 1,2-dioxygenase small subunit: RALTA_B0634.
- Hydrogen sulfide <=> Sulfur. Hydrogen sulfide + 2 Ferricytochrome c <=> Sulfur + 2 Ferrocytochrome c + 2 H+ (R09499, EC 1.8.2.3). Catalysed by sulfide dehydrogenase [flavocytochrome c] flavoprotein chain: soxF (RALTA_A3028); cytochrome subunit of sulfide dehydrogenase: RALTA_A3029.
- 2-Oxoadipate <=> Glutaryl-CoA. 2-Oxoadipate + CoA + NAD+ <=> Glutaryl-CoA + CO2 + NADH + H+ (R01933, EC 1.2.1.-). Catalysed by dihydrolipoyl dehydrogenase: pdhL, lpdA2, pdhD2; 2-oxoglutarate dehydrogenase E2 component (dihydrolipoamide succinyltransferase): sucB.
- Malonyl-[acyl-carrier protein] + Hexadecanoyl-[acp] <=> 3-Oxostearoyl-[acp]. Hexadecanoyl-[acp] + Malonyl-[acyl-carrier protein] <=> 3-Oxostearoyl-[acp] + Acyl-carrier protein + CO2 (R07762, EC 2.3.1.179, 2.3.1.41). Catalysed by 3-oxoacyl-[acyl-carrier-protein] synthase I: RALTA_B1477; 3-oxoacyl-[acyl-carrier-protein] synthase II: fabF.
- 3-Oxostearoyl-[acp] <=> (3R)-3-Hydroxyoctadecanoyl-[acyl-carrier protein]. 3-Oxostearoyl-[acp] + NADPH + H+ <=> (3R)-3-Hydroxyoctadecanoyl-[acyl-carrier protein] + NADP+ (R07763, EC 1.1.1.100). Catalysed by 3-oxoacyl-[acyl-carrier protein] reductase: RALTA_A0729, RALTA_A0876, fabG1, RALTA_A2639, RALTA_B0209, RALTA_B0508, fabG2.
- (3R)-3-Hydroxyoctadecanoyl-[acyl-carrier protein] <=> (2E)-Octadecenoyl-[acp]. (3R)-3-Hydroxyoctadecanoyl-[acyl-carrier protein] <=> (2E)-Octadecenoyl-[acp] + H2O (R07764, EC 2.3.1.-, 4.2.1.-). Catalysed by 3-hydroxyacyl-[acyl-carrier-protein] dehydratase: fabZ.
- (2E)-Octadecenoyl-[acp] <=> Octadecanoyl-[acyl-carrier protein]. (2E)-Octadecenoyl-[acp] + NADH + H+ <=> Octadecanoyl-[acyl-carrier protein] + NAD+ (R07765, EC 1.3.1.9). Catalysed by enoyl-[acyl-carrier protein] reductase I: fabI2, fabI1.
- Retinol <=> Retinal. Retinol + NAD+ <=> Retinal + NADH + H+ (R02124, EC 1.1.1.1). Catalysed by S-(hydroxymethyl)glutathione dehydrogenase / alcohol dehydrogenase: adhC (RALTA_B1113), RALTA_B2189.
- CoA <=> Acyl-carrier protein. CoA + Apo-[acyl-carrier protein] <=> Adenosine 3',5'-bisphosphate + Acyl-carrier protein (R01625, EC 2.7.8.7, 2.7.8.-). Catalysed by holo-[acyl-carrier protein] synthase: acpS (RALTA_A2052); 4'-phosphopantetheinyl transferase: RALTA_B0308, RALTA_B1238.
- Acetyl-CoA <=> Malonyl-CoA. Malonyl-CoA <=> Acetyl-CoA + CO2 (R00233, EC 4.1.1.9). Catalysed by malonyl-CoA decarboxylase: RALTA_A2455.
- Acetoacetyl-CoA <=> Acetoacetate. Succinyl-CoA + Acetoacetate <=> Succinate + Acetoacetyl-CoA (R00410, EC 2.8.3.5). Catalysed by 3-oxoacid CoA-transferase subunit A: atoD1 (RALTA_A1252); 3-oxoacid CoA-transferase subunit B: atoA1 (RALTA_A1253).
- Acetoacetyl-CoA <=> Acetoacetate. ATP + Acetoacetate + CoA <=> AMP + Diphosphate + Acetoacetyl-CoA (R01357, EC 6.2.1.16). Catalysed by acetoacetyl-CoA synthetase: RALTA_A2344, RALTA_B0309.
- Acetoacetyl-CoA <=> (S)-3-Hydroxybutanoyl-CoA. (S)-3-Hydroxybutanoyl-CoA + NADP+ <=> Acetoacetyl-CoA + NADPH + H+ (R01976, EC 1.1.1.157). Catalysed by 3-hydroxybutyryl-CoA dehydrogenase: RALTA_A0220, paaH1, RALTA_B1463.
- (R)-3-Hydroxybutanoyl-CoA <=> Poly-beta-hydroxybutyrate. n (R)-3-Hydroxybutanoyl-CoA <=> Poly-beta-hydroxybutyrate + n CoA (R04254, EC 2.3.1.304). Catalysed by poly[(R)-3-hydroxyalkanoate] polymerase subunit PhaC: phaC1 (RALTA_A1350), phaC2 (RALTA_B0468).
- Poly-beta-hydroxybutyrate <=> (R)-3-((R)-3-Hydroxybutanoyloxy)butanoate. Poly-beta-hydroxybutyrate + H2O <=> Poly[(R)-3-hydroxybutanoate]x + (R)-3-((R)-3-Hydroxybutanoyloxy)butanoate (R05118, EC 3.1.1.75). Catalysed by poly(3-hydroxybutyrate) depolymerase: phaZ1 (RALTA_A1131), phaZ4 (RALTA_B2163), phaZ6 (pRALTA_0425), phaZ7 (pRALTA_0515).
- (R)-3-((R)-3-Hydroxybutanoyloxy)butanoate <=> (R)-3-Hydroxybutanoate. (R)-3-((R)-3-Hydroxybutanoyloxy)butanoate + H2O <=> 2 (R)-3-Hydroxybutanoate (R00048, EC 3.1.1.22). Catalysed by hydroxybutyrate-dimer hydrolase: phaY1 (RALTA_A1796).
- 3-Oxopropanoate <=> beta-Alanine. L-Alanine + 3-Oxopropanoate <=> Pyruvate + beta-Alanine (R00907, EC 2.6.1.18). Catalysed by beta-alanine--pyruvate transaminase: RALTA_A0212.
- 3-Oxopropanoate <=> beta-Alanine. beta-Alanine + 2-Oxoglutarate <=> 3-Oxopropanoate + L-Glutamate (R00908, EC 2.6.1.19). Catalysed by 4-aminobutyrate aminotransferase: puuE.
- Propanoyl-CoA <=> Propanoyl phosphate. Propanoyl-CoA + Orthophosphate <=> Propanoyl phosphate + CoA (R00921, EC 2.3.1.8). Catalysed by phosphate acetyltransferase: RALTA_A1396, pta.
- Methylmalonate <=> (R)-Methylmalonyl-CoA. Methylmalonate + CoA + ATP <=> (R)-Methylmalonyl-CoA + AMP + Diphosphate (R03383, EC 6.2.1.-). Catalysed by malonyl-CoA/methylmalonyl-CoA synthetase: RALTA_A2452.
- Propanoyl-CoA <=> 2-Methylacetoacetyl-CoA. Propanoyl-CoA + Acetyl-CoA <=> CoA + 2-Methylacetoacetyl-CoA (R00927, EC 2.3.1.16). Catalysed by acetyl-CoA acyltransferase: RALTA_A0405, fadA.
- Propanoyl-CoA <=> Enzyme N6-(S-propyldihydrolipoyl)lysine. Propanoyl-CoA + Enzyme N6-(dihydrolipoyl)lysine <=> CoA + Enzyme N6-(S-propyldihydrolipoyl)lysine (R10998, EC 2.3.1.168). Catalysed by 2-oxoisovalerate dehydrogenase E2 component (dihydrolipoyl transacylase): RALTA_B2011.
- 2-Chloro-3-oxoadipate <=> 2,5-Dichloro-4-oxohex-2-enedioate. 2,5-Dichloro-4-oxohex-2-enedioate + 2 NADH + 2 H+ <=> 2-Chloro-3-oxoadipate + Hydrochloric acid + 2 NAD+ (R06848, EC 1.3.1.32). Catalysed by maleylacetate reductase: RALTA_A0418.
- 2,5-Dichloro-4-oxohex-2-enedioate <=> 2,5-Dichloro-carboxymethylenebut-2-en-4-olide. 2,5-Dichloro-carboxymethylenebut-2-en-4-olide + H2O <=> 2,5-Dichloro-4-oxohex-2-enedioate (R06835, EC 3.1.1.45). Catalysed by carboxymethylenebutenolidase: RALTA_A2242, RALTA_A2949, clcD (RALTA_B0183).
- L-Glutamate <=> L-Glutamine. L-Glutamine + H2O <=> L-Glutamate + Ammonia (R00256, EC 3.5.1.38, 6.3.5.5). Catalysed by carbamoyl-phosphate synthase large subunit: carB; carbamoyl-phosphate synthase small subunit: carA; glutamin-(asparagin-)ase: ansB1 (RALTA_A1603).
- L-Glutamate <=> D-Glutamate (R00260, EC 5.1.1.3). Catalysed by glutamate racemase: murI (RALTA_A2032).
- 2-Oxoglutarate <=> L-Glutamate. 2 L-Glutamate + NADP+ <=> L-Glutamine + 2-Oxoglutarate + NADPH + H+ (R00114, EC 1.4.1.13). Catalysed by glutamate synthase (NADPH) large chain: gltB; glutamate synthase (NADPH) small chain: gltD.
- L-Glutamate <=> (S)-1-Pyrroline-5-carboxylate. (S)-1-Pyrroline-5-carboxylate + NAD+ + 2 H2O <=> L-Glutamate + NADH + H+ (R00707, EC 1.2.1.88). Catalysed by RHH-type transcriptional regulator, proline utilization regulon repressor / proline dehydrogenase / delta 1-pyrroline-5-carboxylate dehydrogenase: putA.
- 2-Oxoglutarate <=> L-Glutamate. L-Glutamate + NAD+ + H2O <=> 2-Oxoglutarate + Ammonia + NADH + H+ (R00243, EC 1.4.1.2, 1.4.1.3). Catalysed by glutamate dehydrogenase (NAD(P)+): gdhA2; glutamate dehydrogenase: RALTA_A1276.
- Glyoxylate <=> 2-Hydroxy-3-oxopropanoate. 2 Glyoxylate <=> 2-Hydroxy-3-oxopropanoate + CO2 (R00013, EC 4.1.1.47). Catalysed by tartronate-semialdehyde synthase: gcl (RALTA_A3052).
- Glyoxylate <=> Glycolate. Glycolate + NADP+ <=> Glyoxylate + NADPH + H+ (R00465, EC 1.1.1.79). Catalysed by glyoxylate/hydroxypyruvate/2-ketogluconate reductase: RALTA_A2089; glyoxylate/hydroxypyruvate reductase: RALTA_A0128, RALTA_B0703.
- L-erythro-4-Hydroxyglutamate <=> L-1-Pyrroline-3-hydroxy-5-carboxylate. L-1-Pyrroline-3-hydroxy-5-carboxylate + NAD+ + 2 H2O <=> L-erythro-4-Hydroxyglutamate + NADH + H+ (R04444, EC 1.2.1.88). Catalysed by RHH-type transcriptional regulator, proline utilization regulon repressor / proline dehydrogenase / delta 1-pyrroline-5-carboxylate dehydrogenase: putA.
- L-erythro-4-Hydroxyglutamate <=> L-1-Pyrroline-3-hydroxy-5-carboxylate. L-1-Pyrroline-3-hydroxy-5-carboxylate + NADP+ + 2 H2O <=> L-erythro-4-Hydroxyglutamate + NADPH + H+ (R04445, EC 1.2.1.88). Catalysed by RHH-type transcriptional regulator, proline utilization regulon repressor / proline dehydrogenase / delta 1-pyrroline-5-carboxylate dehydrogenase: putA.
- L-erythro-4-Hydroxyglutamate <=> L-4-Hydroxyglutamate semialdehyde. L-erythro-4-Hydroxyglutamate + NADH + H+ <=> L-4-Hydroxyglutamate semialdehyde + NAD+ + H2O (R05051, EC 1.2.1.88). Catalysed by RHH-type transcriptional regulator, proline utilization regulon repressor / proline dehydrogenase / delta 1-pyrroline-5-carboxylate dehydrogenase: putA.
- (4R)-4-Hydroxy-2-oxoglutarate <=> L-erythro-4-Hydroxyglutamate. D-Aspartate + (4R)-4-Hydroxy-2-oxoglutarate <=> Oxaloacetate + L-erythro-4-Hydroxyglutamate (R05053, EC 2.6.1.21). Catalysed by D-alanine transaminase: Putative D-alanine aminotransferase (RALTA_A2024).
- Glyoxylate <=> Glycolate. Glycolate + Acceptor <=> Glyoxylate + Reduced acceptor (R00476, EC 1.1.99.14). Catalysed by glycolate dehydrogenase FAD-linked subunit: glcD; glycolate dehydrogenase FAD-binding subunit: glcE; glycolate dehydrogenase iron-sulfur subunit: glcF.
- L-Serine + Glyoxylate <=> Glycine + Hydroxypyruvate. L-Serine + Pyruvate <=> Hydroxypyruvate + L-Alanine (R00585, EC 2.6.1.51). Catalysed by alanine-glyoxylate transaminase / serine-glyoxylate transaminase / serine-pyruvate transaminase: RALTA_B0770, Serine-glyoxylate aminotransferase.
- Hydroxypyruvate <=> 2-Hydroxy-3-oxopropanoate (R01394, EC 5.3.1.22). Catalysed by hydroxypyruvate isomerase: hyi (RALTA_A3053).
- Glycine <=> L-2-Amino-3-oxobutanoic acid. Acetyl-CoA + Glycine <=> CoA + L-2-Amino-3-oxobutanoic acid (R00371, EC 2.3.1.29). Catalysed by glycine C-acetyltransferase: kbl (RALTA_B0638).
- Glycine <=> L-Threonine. L-Threonine <=> Glycine + Acetaldehyde (R00751, EC 4.1.2.48). Catalysed by threonine aldolase: ltaA (RALTA_A2254).
- D-Threonine <=> Glycine. D-Threonine <=> Glycine + Acetaldehyde (R08195, EC 4.1.2.42). Catalysed by D-threonine aldolase: RALTA_B0772.
- Ammonia <=> Hydroxylamine. Ammonia + NAD+ + H2O <=> Hydroxylamine + NADH + H+ (R00143, EC 1.7.99.1). Catalysed by nitrite reductase (NO-forming) / hydroxylamine reductase: nirS.
- Carbamoyl phosphate + Oxamate <=> Oxalureate. Carbamoyl phosphate + Oxamate <=> Orthophosphate + Oxalureate (R02937, EC 2.1.3.5). Catalysed by oxamate carbamoyltransferase: RALTA_B1825.
- Pyruvate <=> (S)-Lactate. (S)-Lactate + 2 Ferricytochrome c <=> Pyruvate + 2 Ferrocytochrome c + 2 H+ (R00196, EC 1.1.2.3). Catalysed by L-lactate dehydrogenase (cytochrome): lldD (RALTA_A1662).
- Acetate <=> Acetyl-CoA. ATP + Acetate + CoA <=> ADP + Acetyl-CoA + Orthophosphate (R00229, EC 6.2.1.13). Catalysed by acetate---CoA ligase (ADP-forming): putative acetyl CoA synthetase (RALTA_B0751).
- Acetate <=> Acetyl adenylate. ATP + Acetate <=> Diphosphate + Acetyl adenylate (R00316, EC 6.2.1.1). Catalysed by acetyl-CoA synthetase: RALTA_A1174, acsA, RALTA_B0925.
- Acetyl adenylate <=> Acetyl-CoA. Acetyl adenylate + CoA <=> AMP + Acetyl-CoA (R00236, EC 6.2.1.1). Catalysed by acetyl-CoA synthetase: RALTA_A1174, acsA, RALTA_B0925.
- Acetaldehyde <=> Acetate. Acetaldehyde + NAD+ + H2O <=> Acetate + NADH + H+ (R00710, EC 1.2.1.3). Catalysed by aldehyde dehydrogenase (NAD+): aldH, RALTA_A1609, RALTA_A2801, RALTA_B1334, betB3.
- Acetaldehyde <=> Acetate. Acetaldehyde + NADP+ + H2O <=> Acetate + NADPH + H+ (R00711, EC 1.2.1.-). Catalysed by aldehyde dehydrogenase: acoD (RALTA_B1661).
- Phosphonoacetaldehyde <=> Phosphonoacetate. Phosphonoacetaldehyde + NAD+ + H2O <=> Phosphonoacetate + NADH + H+ (R04251, EC 1.2.1.-). Catalysed by phosphonoacetaldehyde dehydrogenase: RALTA_B0682, RALTA_B1648.
- Phosphonoacetate <=> Acetate. Phosphonoacetate + H2O <=> Acetate + Orthophosphate (R00318, EC 3.11.1.2). Catalysed by phosphonoacetate hydrolase: phnA (RALTA_B0698), Phosphonoacetate hydrolase (RALTA_B1649).
- Methylphosphonate <=> alpha-D-Ribose 1-methylphosphonate 5-triphosphate. ATP + Methylphosphonate <=> alpha-D-Ribose 1-methylphosphonate 5-triphosphate + Adenine (R10185, EC 2.7.8.37). Catalysed by alpha-D-ribose 1-methylphosphonate 5-triphosphate synthase subunit PhnL: phnL (RALTA_B1186); alpha-D-ribose 1-methylphosphonate 5-triphosphate synthase subunit PhnI: phnI (RALTA_B1189); alpha-D-ribose 1-methylphosphonate 5-triphosphate synthase subunit PhnH: phnH (RALTA_B1190); alpha-D-ribose 1-methylphosphonate 5-triphosphate synthase subunit PhnG: phnG (RALTA_B1191).
- alpha-D-Ribose 1-methylphosphonate 5-triphosphate <=> alpha-D-Ribose 1-methylphosphonate 5-phosphate. alpha-D-Ribose 1-methylphosphonate 5-triphosphate + H2O <=> alpha-D-Ribose 1-methylphosphonate 5-phosphate + Diphosphate (R10186, EC 3.6.1.63). Catalysed by alpha-D-ribose 1-methylphosphonate 5-triphosphate diphosphatase: phnM (RALTA_B1185).
- alpha-D-Ribose 1-methylphosphonate 5-phosphate <=> alpha-D-Ribose 1,2-cyclic phosphate 5-phosphate. alpha-D-Ribose 1-methylphosphonate 5-phosphate + S-Adenosyl-L-methionine + Reduced acceptor <=> alpha-D-Ribose 1,2-cyclic phosphate 5-phosphate + Methane + L-Methionine + 5'-Deoxyadenosine + Acceptor (R10204, EC 4.7.1.1). Catalysed by alpha-D-ribose 1-methylphosphonate 5-phosphate C-P lyase: phnJ (RALTA_B1188).
- D-Ribose 1,5-bisphosphate <=> 5-Phospho-alpha-D-ribose 1-diphosphate. D-Ribose 1,5-bisphosphate + ATP <=> 5-Phospho-alpha-D-ribose 1-diphosphate + ADP (R06836, EC 2.7.4.23). Catalysed by ribose 1,5-bisphosphokinase: phnN (RALTA_B1194).
- (S)-Lactate <=> Lactoyl-CoA. Lactoyl-CoA + Propanoate <=> (S)-Lactate + Propanoyl-CoA (R01449, EC 2.8.3.1). Catalysed by propionate CoA-transferase: putative CoA TRANSFERASE (RALTA_A2211).
- Pyruvate <=> (R)-Lactate. (R)-Lactate + 2 Ferricytochrome c <=> Pyruvate + 2 Ferrocytochrome c + 2 H+ (R00197, EC 1.1.2.4). Catalysed by D-lactate dehydrogenase (cytochrome): dld (RALTA_A2566).
- Acetyl phosphate <=> Acetate. Acetyl phosphate + H2O <=> Acetate + Orthophosphate (R00317, EC 3.6.1.7). Catalysed by acylphosphatase: RALTA_A2778.
- Pyruvate <=> Acetyl-CoA. Pyruvate + CoA + NAD+ <=> Acetyl-CoA + CO2 + NADH + H+ (R00209, EC 1.2.1.104). Catalysed by pyruvate dehydrogenase E1 component: pdhA (RALTA_A1293); dihydrolipoyl dehydrogenase: pdhL, lpdA2, pdhD2; pyruvate dehydrogenase E2 component (dihydrolipoyllysine-residue acetyltransferase): pdhB (RALTA_A1294), acoC (RALTA_B0158).
- Pyruvate <=> (R)-Lactate. (R)-Lactate + NAD+ <=> Pyruvate + NADH + H+ (R00704, EC 1.1.1.28). Catalysed by D-lactate dehydrogenase: ldhA (RALTA_A1561).
- Pyruvate <=> L-Cysteine. L-Cysteine + H2O <=> Hydrogen sulfide + Pyruvate + Ammonia (R00782, EC 4.4.1.13). Catalysed by cysteine-S-conjugate beta-lyase: metC.
- L-Cystine <=> Thiocysteine. L-Cystine + H2O <=> Pyruvate + Ammonia + Thiocysteine (R02408, EC 4.4.1.13). Catalysed by cysteine-S-conjugate beta-lyase: metC.
- Pyruvate <=> D-Alanine. D-Alanine + 2-Oxoglutarate <=> Pyruvate + D-Glutamate (R01148, EC 2.6.1.21). Catalysed by D-alanine transaminase: Putative D-alanine aminotransferase.
- D-Alanine <=> D-Alanyl-D-alanine. ATP + 2 D-Alanine <=> ADP + Orthophosphate + D-Alanyl-D-alanine (R01150, EC 6.3.2.4). Catalysed by D-alanine-D-alanine ligase: ddlB (RALTA_A2727).
- Pyruvate <=> D-Alanine. D-Amino acid + Pyruvate <=> 2-Oxo acid + D-Alanine (R01344, EC 2.6.1.21). Catalysed by D-alanine transaminase: Putative D-alanine aminotransferase.
- Pyruvate <=> Mercaptopyruvate. Mercaptopyruvate + Thioredoxin <=> Hydrogen sulfide + Pyruvate + Thioredoxin disulfide (R03105, EC 2.8.1.2). Catalysed by thiosulfate/3-mercaptopyruvate sulfurtransferase: sseA (RALTA_A2240).
- 3-Sulfino-L-alanine <=> Sulfur dioxide. 3-Sulfino-L-alanine <=> L-Alanine + Sulfur dioxide (R00863, EC 4.1.1.12). Catalysed by aspartate 4-decarboxylase: RALTA_A2486.
- L-Cysteine + [Enzyme]-cysteine <=> [Enzyme]-S-sulfanylcysteine. [Enzyme]-cysteine + L-Cysteine <=> [Enzyme]-S-sulfanylcysteine + L-Alanine (R07460, EC 2.8.1.7). Catalysed by cysteine desulfurase: iscS (RALTA_A1139).
- Sulfoacetaldehyde <=> Acetyl phosphate. Sulfoacetaldehyde + Orthophosphate <=> Acetyl phosphate + Sulfite (R05651, EC 2.3.3.15). Catalysed by sulfoacetaldehyde acetyltransferase: xsc (RALTA_B1569).
- Taurine <=> Sulfoacetaldehyde. Taurine + H2O + 2 Ferricytochrome c <=> Sulfoacetaldehyde + Ammonia + 2 Ferrocytochrome c + 2 H+ (R01685, EC 1.4.2.-). Catalysed by taurine dehydrogenase small subunit: RALTA_B1591; taurine dehydrogenase large subunit: RALTA_B1592.
- Phosphoenolpyruvate <=> Pyruvate. Nucleoside triphosphate + Pyruvate <=> NDP + Phosphoenolpyruvate (R02320, EC 2.7.1.40). Catalysed by pyruvate kinase: pykA, ttuE2, ttuE1.
- Oxaloacetate <=> L-Aspartate. L-Aspartate + H2O + Oxygen <=> Oxaloacetate + Ammonia + Hydrogen peroxide (R00357, EC 1.4.3.16). Catalysed by L-aspartate oxidase: nadB.
- 2-Oxoglutarate <=> Succinyl-CoA. 2-Oxoglutarate + CoA + NAD+ <=> Succinyl-CoA + CO2 + NADH + H+ (R08549, EC 1.2.1.105). Catalysed by 2-oxoglutarate dehydrogenase E1 component: sucA; dihydrolipoyl dehydrogenase: pdhL, lpdA2, pdhD2; 2-oxoglutarate dehydrogenase E2 component (dihydrolipoamide succinyltransferase): sucB.
- D-Glutamate <=> D-Glutamine. D-Glutamine + H2O <=> D-Glutamate + Ammonia (R01579, EC 3.5.1.38). Catalysed by glutamin-(asparagin-)ase: ansB1.
- (3S)-Citramalyl-CoA <=> (S)-2-Methylmalate. Succinyl-CoA + (S)-2-Methylmalate <=> Succinate + (3S)-Citramalyl-CoA (R03154, EC 2.8.3.22). Catalysed by itaconate CoA-transferase: RALTA_B0533.
- trans,trans-Farnesyl diphosphate <=> Squalene. 2 trans,trans-Farnesyl diphosphate + NADPH + H+ <=> Squalene + 2 Diphosphate + NADP+ (R06223, EC 2.5.1.21). Catalysed by farnesyl-diphosphate farnesyltransferase: RALTA_B0216.
- 5'-Methylthioadenosine <=> 5'-S-Methyl-5'-thioinosine. 5'-Methylthioadenosine + H2O <=> 5'-S-Methyl-5'-thioinosine + Ammonia (R09660, EC 3.5.4.31). Catalysed by 5-methylthioadenosine/S-adenosylhomocysteine deaminase: putative hydrolase (RALTA_B0211).
- Succinate semialdehyde <=> 2,4-Dihydroxyhept-2-enedioate. Succinate semialdehyde + Pyruvate <=> 2,4-Dihydroxyhept-2-enedioate (R01647, EC 4.1.2.52). Catalysed by 4-hydroxy-2-oxoheptanedioate aldolase: hpcH (RALTA_B1087).
- 4-Hydroxybutanoic acid <=> Succinate semialdehyde. 4-Hydroxybutanoic acid + NAD+ <=> Succinate semialdehyde + NADH + H+ (R01644, EC 1.1.1.61). Catalysed by 4-hydroxybutyrate dehydrogenase: gbd1 (RALTA_A1479), RALTA_A1654.
- 2-Methylpropanoyl-CoA <=> 2-Methylprop-2-enoyl-CoA. 2-Methylpropanoyl-CoA + Acceptor <=> 2-Methylprop-2-enoyl-CoA + Reduced acceptor (R02661, EC 1.3.8.1, 1.3.8.7). Catalysed by butyryl-CoA dehydrogenase: RALTA_A0115; acyl-CoA dehydrogenase: RALTA_A1076, RALTA_A1989, RALTA_A2097, RALTA_B0534, RALTA_B0551, RALTA_B1526, RALTA_B1750.
- 2-Methylprop-2-enoyl-CoA <=> (S)-3-Hydroxyisobutyryl-CoA. 2-Methylprop-2-enoyl-CoA + H2O <=> (S)-3-Hydroxyisobutyryl-CoA (R04224, EC 4.2.1.17). Catalysed by enoyl-CoA hydratase: badK.
- (S)-3-Hydroxyisobutyrate <=> (S)-Methylmalonate semialdehyde. (S)-3-Hydroxyisobutyrate + NAD+ <=> (S)-Methylmalonate semialdehyde + NADH + H+ (R05066, EC 1.1.1.31). Catalysed by 3-hydroxyisobutyrate dehydrogenase: mmsB (RALTA_B1108), RALTA_B1467.
- (S)-Methylmalonate semialdehyde <=> Propanoyl-CoA. (S)-Methylmalonate semialdehyde + CoA + NAD+ <=> Propanoyl-CoA + CO2 + NADH + H+ (R00935, EC 1.2.1.27). Catalysed by malonate-semialdehyde dehydrogenase (acetylating) / methylmalonate-semialdehyde dehydrogenase: RALTA_A0213, RALTA_A3119, mmsA.
- (S)-Methylmalonate semialdehyde <=> Methylmalonate. (S)-Methylmalonate semialdehyde + NAD+ + H2O <=> Methylmalonate + NADH + H+ (R03869, EC 1.2.1.3). Catalysed by aldehyde dehydrogenase (NAD+): aldH, RALTA_A1609, RALTA_A2801, RALTA_B1334, betB3.
- (S)-Methylmalonate semialdehyde <=> L-3-Aminoisobutanoate. L-Alanine + (S)-Methylmalonate semialdehyde <=> Pyruvate + L-3-Aminoisobutanoate (R04187, EC 2.6.1.18). Catalysed by beta-alanine--pyruvate transaminase: RALTA_A0212.
- (S)-Methylmalonate semialdehyde <=> L-3-Aminoisobutanoate. L-3-Aminoisobutanoate + 2-Oxoglutarate <=> (S)-Methylmalonate semialdehyde + L-Glutamate (R04188, EC 2.6.1.22). Catalysed by 4-aminobutyrate aminotransferase / (S)-3-amino-2-methylpropionate transaminase / 5-aminovalerate transaminase: puuE.
